dTDP-L-rhamnose biosynthesis in an organism or community that the file does not name
Subsystem of output (mishakula-group/BioEMMA_article), a genome-scale metabolic model of an organism or community that the file does not name. It holds 10 reactions and 9 genes.

reaction | equation | compartment | EC | gene rule | PMID
alpha-D-Glucose 1-phosphate 1,6-phosphomutase | Glucose-1-phosphate <=> D-glucose-6-phosphate | cytosol | 5.4.2.2 | BJKHBEAE_03280 or BJKHBEAE_03732 | -
D-Ribose 1,5-phosphomutase | Ribose 1-phosphate <=> ribose-5-phosphate | cytosol | 5.4.2.2 | BJKHBEAE_02290 or BJKHBEAE_03280 or BJKHBEAE_03732 | -
dTTP:alpha-D-glucose-1-phosphate thymidylyltransferase | Glucose-1-phosphate + TTP <=> PPi + dTDPglucose | cytosol | 2.7.7.24 | BJKHBEAE_03064 or BJKHBEAE_03271 | -
dTDPglucose 4,6-hydro-lyase | dTDPglucose => H2O + dTDP-4-oxo-6-deoxy-D-glucose | cytosol | 4.2.1.46 | BJKHBEAE_03063 or BJKHBEAE_03273 | -
dTDP-4-dehydro-6-deoxy-D-glucose 3,5-epimerase | dTDP-4-oxo-6-deoxy-D-glucose <=> dTDP-4-oxo-L-rhamnose | cytosol | 5.1.3.13 | BJKHBEAE_03270 | -
dTDP-6-deoxy-L-mannose:NADP+ 4-oxidoreductase | NADP + dTDP-rhamnose <=> H+ + NADPH + dTDP-4-oxo-L-rhamnose | cytosol | 1.1.1.133 | BJKHBEAE_03272 | -
alpha-D-Hexose 1-phosphate 1,6-phosphomutase | alpha-D-Hexose 1-phosphate <=> alpha-D-Hexose 6-phosphate | cytosol | 5.4.2.2 | BJKHBEAE_03280 or BJKHBEAE_03732 | -
dTDP-6-deoxy-L-mannose:NADP+ 4-oxidoreductase | NADP + GDP-L-rhamnose <=> H+ + NADPH + GDP-4-oxo-L-rhamnose | cytosol | 1.1.1.133 | BJKHBEAE_03272 | -
alpha-D-glucose 1,6-phosphomutase | Glucose-1-phosphate <=> beta-D-Glucose 6-phosphate | cytosol | 5.4.2.2 | BJKHBEAE_03280 or BJKHBEAE_03732 | -
D-Ribose 1,5-phosphomutase | Ribose 1-phosphate <=> alpha-D-Ribose 5-phosphate | cytosol | 5.4.2.2 | BJKHBEAE_02290 or BJKHBEAE_03280 or BJKHBEAE_03732 | -

Genes: BJKHBEAE_03280, BJKHBEAE_03732, BJKHBEAE_02290, BJKHBEAE_03064, BJKHBEAE_03271, BJKHBEAE_03063, BJKHBEAE_03273, BJKHBEAE_03270, BJKHBEAE_03272